Transport, Outer Membrane Porin in an organism or community that the file does not name (part 2 of 2)
Subsystem of MYb535 (Mvgnu/glyclact), a genome-scale metabolic model of an organism or community that the file does not name. It holds 270 reactions and 12 genes.
The model file names no subsystems; reactions are grouped by the subsystem or pathway that their identifiers have in BiGG, VMH, KEGG or MetaCyc, so a group may be only a fragment of its pathway.

- Glycerol 2-phosphate [extracellular space] ⇌ Glycerol 2-phosphate [periplasm]. Glycerol-2-phosphate transport via diffusion (extracellular to periplasm), encoded by OHGILKNJ_00818 or OHGILKNJ_02012 or OHGILKNJ_02304 or OHGILKNJ_02927 or OHGILKNJ_03395.
- Glycerol 3-phosphate [extracellular space] ⇌ Glycerol 3-phosphate [periplasm]. Glycerol-3-phosphate transport via diffusion (extracellular to periplasm), encoded by OHGILKNJ_00818 or OHGILKNJ_02012 or OHGILKNJ_02304 or OHGILKNJ_02927 or OHGILKNJ_03395.
- (R)-Glycerate [extracellular space] ⇌ (R)-Glycerate [periplasm]. D-glycerate transport via diffusion (extracellular to periplasm), encoded by OHGILKNJ_00818 or OHGILKNJ_02012 or OHGILKNJ_02304 or OHGILKNJ_02927 or OHGILKNJ_03395.
- Glycolate [extracellular space] ⇌ Glycolate [periplasm]. Glycolate transport via diffusion (extracellular to periplasm), encoded by OHGILKNJ_00818 or OHGILKNJ_02012 or OHGILKNJ_02304 or OHGILKNJ_02927 or OHGILKNJ_03395.
- Glycerol [extracellular space] ⇌ Glycerol [periplasm]. Glycerol transport via diffusion (extracellular to periplasm), encoded by OHGILKNJ_00818 or OHGILKNJ_01109 or OHGILKNJ_01699 or OHGILKNJ_02012 or OHGILKNJ_02304 or OHGILKNJ_02593 or OHGILKNJ_02927 or OHGILKNJ_03395.
- Glycine [extracellular space] ⇌ Glycine [periplasm]. Glycine transport via diffusion (extracellular to periplasm), encoded by OHGILKNJ_00818 or OHGILKNJ_02012 or OHGILKNJ_02304 or OHGILKNJ_02927 or OHGILKNJ_03395.
- GMP [extracellular space] ⇌ GMP [periplasm]. GMP transport via diffusion (extracellular to periplasm), encoded by OHGILKNJ_00818 or OHGILKNJ_02012 or OHGILKNJ_02304 or OHGILKNJ_02927 or OHGILKNJ_03395.
- Guanosine [extracellular space] ⇌ Guanosine [periplasm]. Guanosine transport via diffusion (extracellular to periplasm), encoded by OHGILKNJ_00818 or OHGILKNJ_02012 or OHGILKNJ_02304 or OHGILKNJ_02927 or OHGILKNJ_03395.
- Reduced glutathione [extracellular space] ⇌ Reduced glutathione [periplasm]. Glutathione transport via diffusion (extracellular to periplasm), encoded by OHGILKNJ_00818 or OHGILKNJ_02012 or OHGILKNJ_02304 or OHGILKNJ_02927 or OHGILKNJ_03395.
- GTP [extracellular space] ⇌ GTP [periplasm]. GTP transport via diffusion (extracellular to periplasm), encoded by OHGILKNJ_00818 or OHGILKNJ_02012 or OHGILKNJ_02304 or OHGILKNJ_02927 or OHGILKNJ_03395.
- Hydrogen peroxide [extracellular space] ⇌ Hydrogen peroxide [periplasm]. Hydrogen peroxide transport via diffusion (external), encoded by OHGILKNJ_00818 or OHGILKNJ_02012 or OHGILKNJ_02304 or OHGILKNJ_02927 or OHGILKNJ_03395 (can also be spontaneous).
- H2O [extracellular space] ⇌ H2O [periplasm]. H2O transport via diffusion (extracellular to periplasm), encoded by OHGILKNJ_00818 or OHGILKNJ_01109 or OHGILKNJ_01699 or OHGILKNJ_02012 or OHGILKNJ_02304 or OHGILKNJ_02927 or OHGILKNJ_02948 or OHGILKNJ_03395 (can also be spontaneous).
- Hydrogen sulfide [extracellular space] ⇌ Hydrogen sulfide [periplasm]. H2s transport via diffusion (extracellular to periplasm), encoded by OHGILKNJ_00818 or OHGILKNJ_02012 or OHGILKNJ_02304 or OHGILKNJ_02927 or OHGILKNJ_03395.
- Hydrogen [extracellular space] ⇌ Hydrogen [periplasm]. Hydrogen transport via diffusion (extracellular to periplasm), encoded by OHGILKNJ_00818 or OHGILKNJ_01109 or OHGILKNJ_01699 or OHGILKNJ_02012 or OHGILKNJ_02304 or OHGILKNJ_02927 or OHGILKNJ_03395.
- Mercury charged 2 [extracellular space] ⇌ Mercury charged 2 [periplasm]. Mercury (Hg+2) transport via diffusion (extracellular to periplasm), encoded by OHGILKNJ_00818 or OHGILKNJ_02012 or OHGILKNJ_02304 or OHGILKNJ_02927 or OHGILKNJ_03395.
- L-Histidine [extracellular space] ⇌ L-Histidine [periplasm]. L-histidine transport via diffusion (extracellular to periplasm), encoded by OHGILKNJ_00818 or OHGILKNJ_02012 or OHGILKNJ_02304 or OHGILKNJ_02927 or OHGILKNJ_03395.
- L-Homoserine [extracellular space] ⇌ L-Homoserine [periplasm]. L-homoserine transport via diffusion (extracellular to periplasm), encoded by OHGILKNJ_00818 or OHGILKNJ_02012 or OHGILKNJ_02304 or OHGILKNJ_02927 or OHGILKNJ_03395.
- Hexanoate (n-C6:0) [extracellular space] ⇌ Hexanoate (n-C6:0) [periplasm]. Hexanoate transport via diffusion (extracellular to periplasm), encoded by OHGILKNJ_00818 or OHGILKNJ_02012 or OHGILKNJ_02304 or OHGILKNJ_02927 or OHGILKNJ_03395.
- Hypoxanthine [extracellular space] ⇌ Hypoxanthine [periplasm]. Hypoxanthine transport via diffusion (extracellular to periplasm), encoded by OHGILKNJ_00818 or OHGILKNJ_01109 or OHGILKNJ_01699 or OHGILKNJ_02012 or OHGILKNJ_02304 or OHGILKNJ_02927 or OHGILKNJ_03395.
- H+ [extracellular space] ⇌ H+ [periplasm]. Proton transport via diffusion (extracellular to periplasm), encoded by OHGILKNJ_00818 or OHGILKNJ_01109 or OHGILKNJ_01699 or OHGILKNJ_02012 or OHGILKNJ_02304 or OHGILKNJ_02927 or OHGILKNJ_03395.
- Isocitrate [extracellular space] ⇌ Isocitrate [periplasm]. Citrate transport via diffusion extracellular to periplasm, encoded by OHGILKNJ_00818 or OHGILKNJ_02304 or OHGILKNJ_02927 or OHGILKNJ_03395.
- L-Idonate [extracellular space] ⇌ L-Idonate [periplasm]. L-idonate transport via diffusion (extracellular to periplasm), encoded by OHGILKNJ_00818 or OHGILKNJ_02012 or OHGILKNJ_02304 or OHGILKNJ_02927 or OHGILKNJ_03395.
- L-Isoleucine [extracellular space] ⇌ L-Isoleucine [periplasm]. L-isoleucine transport via diffusion (extracellular to periplasm), encoded by OHGILKNJ_00818 or OHGILKNJ_01109 or OHGILKNJ_01699 or OHGILKNJ_02012 or OHGILKNJ_02304 or OHGILKNJ_02927 or OHGILKNJ_03395.
- IMP [extracellular space] ⇌ IMP [periplasm]. IMP transport via diffusion (extracellular to periplasm), encoded by OHGILKNJ_00818 or OHGILKNJ_02012 or OHGILKNJ_02304 or OHGILKNJ_02927 or OHGILKNJ_03395.
- Indole [extracellular space] ⇌ Indole [periplasm]. Indole transport via diffusion (extracellular to periplasm), encoded by OHGILKNJ_00818 or OHGILKNJ_02012 or OHGILKNJ_02304 or OHGILKNJ_02927 or OHGILKNJ_03395.
- Myo-Inositol [extracellular space] ⇌ Myo-Inositol [periplasm]. Inositol transport via diffusion (extracellular to periplasm), encoded by OHGILKNJ_00818 or OHGILKNJ_02012 or OHGILKNJ_02304 or OHGILKNJ_02927 or OHGILKNJ_03395.
- Isethionic acid [extracellular space] ⇌ Isethionic acid [periplasm]. Isethionate transport via diffusion (extracellular to periplasm), encoded by OHGILKNJ_00818 or OHGILKNJ_01109 or OHGILKNJ_01699 or OHGILKNJ_02012 or OHGILKNJ_02304 or OHGILKNJ_02927 or OHGILKNJ_03395.
- Potassium [extracellular space] ⇌ Potassium [periplasm]. Potassium transport via diffusion (extracellular to periplasm), encoded by OHGILKNJ_00818 or OHGILKNJ_01109 or OHGILKNJ_01699 or OHGILKNJ_02012 or OHGILKNJ_02304 or OHGILKNJ_02927 or OHGILKNJ_03395.
- L-alanine-D-glutamate [extracellular space] ⇌ L-alanine-D-glutamate [periplasm]. L-alanyl-D-glutamate transport via diffusion (extracellular to periplasm), encoded by OHGILKNJ_00818 or OHGILKNJ_02304 or OHGILKNJ_02927 or OHGILKNJ_03395.
- L-alanine-L-glutamate [extracellular space] ⇌ L-alanine-L-glutamate [periplasm]. L-alanyl-L-glutamate transport via diffusion (extracellular to periplasm), encoded by OHGILKNJ_00818 or OHGILKNJ_02304 or OHGILKNJ_02927 or OHGILKNJ_03395.
- Lactose [extracellular space] ⇌ Lactose [periplasm]. Lactose transport via diffusion (extracellular to periplasm), encoded by OHGILKNJ_00818 or OHGILKNJ_02012 or OHGILKNJ_02304 or OHGILKNJ_02927 or OHGILKNJ_03395.
- L-Leucine [extracellular space] ⇌ L-Leucine [periplasm]. L-leucine transport via diffusion (extracellular to periplasm), encoded by OHGILKNJ_00818 or OHGILKNJ_01109 or OHGILKNJ_01699 or OHGILKNJ_02012 or OHGILKNJ_02304 or OHGILKNJ_02927 or OHGILKNJ_03395.
- Lipoate [extracellular space] ⇌ Lipoate [periplasm]. Lipoate transport via diffusion (extracellular to periplasm), encoded by OHGILKNJ_00818 or OHGILKNJ_02304 or OHGILKNJ_02927 or OHGILKNJ_03395.
- L-Lysine [extracellular space] ⇌ L-Lysine [periplasm]. L-lysine transport via diffusion (extracellular to periplasm), encoded by OHGILKNJ_00818 or OHGILKNJ_01109 or OHGILKNJ_01699 or OHGILKNJ_02012 or OHGILKNJ_02304 or OHGILKNJ_02927 or OHGILKNJ_03395.
- L-Lyxose [extracellular space] ⇌ L-Lyxose [periplasm]. L-Lyxose transport via diffusion (extracellular to periplasm), encoded by OHGILKNJ_00818 or OHGILKNJ_02012 or OHGILKNJ_02304 or OHGILKNJ_02927 or OHGILKNJ_03395.
- L-Lactate [extracellular space] ⇌ L-Lactate [periplasm]. L-lactate transport via diffusion (extracellular to periplasm), encoded by OHGILKNJ_00818 or OHGILKNJ_02012 or OHGILKNJ_02304 or OHGILKNJ_02927 or OHGILKNJ_03395.
- D-Malate [extracellular space] ⇌ D-Malate [periplasm]. D-Malate transport via diffusion (extracellular to periplasm), encoded by OHGILKNJ_00818 or OHGILKNJ_02012 or OHGILKNJ_02304 or OHGILKNJ_02927 or OHGILKNJ_03395.
- L-Malate [extracellular space] ⇌ L-Malate [periplasm]. Malate transport via diffusion (extracellular to periplasm), encoded by OHGILKNJ_00818 or OHGILKNJ_02012 or OHGILKNJ_02304 or OHGILKNJ_02927 or OHGILKNJ_03395.
- D-Mannose 6-phosphate [extracellular space] ⇌ D-Mannose 6-phosphate [periplasm]. Mannose 6-phosphate transport via diffusion (extracellular to periplasm), encoded by OHGILKNJ_00818 or OHGILKNJ_02012 or OHGILKNJ_02304 or OHGILKNJ_02927 or OHGILKNJ_03395.
- 2(alpha-D-Mannosyl)-D-glycerate [extracellular space] ⇌ 2(alpha-D-Mannosyl)-D-glycerate [periplasm]. 2-O-alpha-mannosyl-D-glycerate transport via diffusion (extracellular to periplasm), encoded by OHGILKNJ_00818 or OHGILKNJ_02012 or OHGILKNJ_02304 or OHGILKNJ_02927 or OHGILKNJ_03395.
- D-Mannose [extracellular space] ⇌ D-Mannose [periplasm]. D-mannose transport via diffusion (extracellular to periplasm), encoded by OHGILKNJ_00818 or OHGILKNJ_02012 or OHGILKNJ_02304 or OHGILKNJ_02927 or OHGILKNJ_03395.
- Melibiose [extracellular space] ⇌ Melibiose [periplasm]. Melibiose transport via diffusion (extracellular to periplasm), encoded by OHGILKNJ_00818 or OHGILKNJ_02012 or OHGILKNJ_02304 or OHGILKNJ_02927 or OHGILKNJ_03395.
- Methanol [extracellular space] ⇌ Methanol [periplasm]. Methanol transport via diffusion (extracellular to periplasm), encoded by OHGILKNJ_00818 or OHGILKNJ_01109 or OHGILKNJ_01699 or OHGILKNJ_02304 or OHGILKNJ_02927 or OHGILKNJ_03395 (can also be spontaneous).
- D-Methionine [extracellular space] ⇌ D-Methionine [periplasm]. D-methionine transport via diffusion (extracellular to periplasm), encoded by OHGILKNJ_00818 or OHGILKNJ_02012 or OHGILKNJ_02304 or OHGILKNJ_02927 or OHGILKNJ_03395.
- L-Methionine Sulfoxide [extracellular space] ⇌ L-Methionine Sulfoxide [periplasm]. L-methionine S-oxide diffusion (extracellular), encoded by OHGILKNJ_00818 or OHGILKNJ_02012 or OHGILKNJ_02304 or OHGILKNJ_02927 or OHGILKNJ_03395.
- L-methionine-R-sulfoxide [extracellular space] ⇌ L-methionine-R-sulfoxide [periplasm]. L-methionine R-oxide diffusion (extracellular), encoded by OHGILKNJ_00818 or OHGILKNJ_02012 or OHGILKNJ_02304 or OHGILKNJ_02927 or OHGILKNJ_03395.
- L-Methionine [extracellular space] ⇌ L-Methionine [periplasm]. L-methionine transport via diffusion (extracellular to periplasm), encoded by OHGILKNJ_00818 or OHGILKNJ_02012 or OHGILKNJ_02304 or OHGILKNJ_02927 or OHGILKNJ_03395.
- Magnesium [extracellular space] ⇌ Magnesium [periplasm]. Magnesium (Mg+2) transport via diffusion (extracellular to periplasm), encoded by OHGILKNJ_00818 or OHGILKNJ_01109 or OHGILKNJ_01699 or OHGILKNJ_02012 or OHGILKNJ_02304 or OHGILKNJ_02927 or OHGILKNJ_03395.
- S-Methyl-L-methionine [extracellular space] ⇌ S-Methyl-L-methionine [periplasm]. S-methyl-L-methionine transport via diffusion (extracellular to periplasm), encoded by OHGILKNJ_00818 or OHGILKNJ_02012 or OHGILKNJ_02304 or OHGILKNJ_02927 or OHGILKNJ_03395.
- D-Mannitol [extracellular space] ⇌ D-Mannitol [periplasm]. Mannitol transport via diffusion (extracellular to periplasm), encoded by OHGILKNJ_00818 or OHGILKNJ_02012 or OHGILKNJ_02304 or OHGILKNJ_02927 or OHGILKNJ_03395.
- Manganese [extracellular space] ⇌ Manganese [periplasm]. Manganese (Mn+2) transport via diffusion (extracellular to periplasm), encoded by OHGILKNJ_00818 or OHGILKNJ_01109 or OHGILKNJ_01699 or OHGILKNJ_02012 or OHGILKNJ_02304 or OHGILKNJ_02927 or OHGILKNJ_03395.
- Molybdate [extracellular space] ⇌ Molybdate [periplasm]. Molybdate transport via diffusion (extracellular to periplasm), encoded by OHGILKNJ_00818 or OHGILKNJ_01109 or OHGILKNJ_01699 or OHGILKNJ_02012 or OHGILKNJ_02304 or OHGILKNJ_02927 or OHGILKNJ_03395.
- Methanesulfonate [extracellular space] ⇌ Methanesulfonate [periplasm]. Methanesulfonate transport via diffusion (extracellular to periplasm), encoded by OHGILKNJ_00818 or OHGILKNJ_01109 or OHGILKNJ_01699 or OHGILKNJ_02012 or OHGILKNJ_02304 or OHGILKNJ_02927 or OHGILKNJ_03395.
- Nitrous oxide [extracellular space] ⇌ Nitrous oxide [periplasm]. Nitrious oxide transport via diffusion (extracellular to periplasm), encoded by OHGILKNJ_00818 or OHGILKNJ_02012 or OHGILKNJ_02304 or OHGILKNJ_02927 or OHGILKNJ_03395.
- Nicotinate [extracellular space] ⇌ Nicotinate [periplasm]. Nicotinic acid transport via diffusion (extracellular to periplasm), encoded by OHGILKNJ_00818 or OHGILKNJ_02012 or OHGILKNJ_02304 or OHGILKNJ_02927 or OHGILKNJ_03395.
- Sodium [extracellular space] ⇌ Sodium [periplasm]. Sodium transport via diffusion (extracellular to periplasm), encoded by OHGILKNJ_00818 or OHGILKNJ_01109 or OHGILKNJ_01699 or OHGILKNJ_02012 or OHGILKNJ_02304 or OHGILKNJ_02927 or OHGILKNJ_03395.
- Ammonium [extracellular space] ⇌ Ammonium [periplasm]. Ammonia transport via diffusion (extracellular to periplasm), encoded by OHGILKNJ_00818 or OHGILKNJ_01109 or OHGILKNJ_01699 or OHGILKNJ_02012 or OHGILKNJ_02304 or OHGILKNJ_02927 or OHGILKNJ_03395 (can also be spontaneous).
- Nickel [extracellular space] ⇌ Nickel [periplasm]. Nickel transport via diffusion (extracellular to periplasm), encoded by OHGILKNJ_00818 or OHGILKNJ_01109 or OHGILKNJ_01699 or OHGILKNJ_02012 or OHGILKNJ_02304 or OHGILKNJ_02927 or OHGILKNJ_03395.
- NMN [extracellular space] ⇌ NMN [periplasm]. NMN transport via diffusion (extracellular to periplasm), encoded by OHGILKNJ_00818 or OHGILKNJ_02012 or OHGILKNJ_02304 or OHGILKNJ_02927 or OHGILKNJ_03395.
- Nitrite [extracellular space] ⇌ Nitrite [periplasm]. Nitrite transport via diffusion (extracellular to periplasm), encoded by OHGILKNJ_00818 or OHGILKNJ_01109 or OHGILKNJ_01699 or OHGILKNJ_02012 or OHGILKNJ_02304 or OHGILKNJ_02927 or OHGILKNJ_03395.
- Nitrate [extracellular space] ⇌ Nitrate [periplasm]. Nitrate transport via diffusion (extracellular to periplasm), encoded by OHGILKNJ_00818 or OHGILKNJ_01109 or OHGILKNJ_01699 or OHGILKNJ_02012 or OHGILKNJ_02304 or OHGILKNJ_02927 or OHGILKNJ_03395.
- Nitric oxide [extracellular space] ⇌ Nitric oxide [periplasm]. Nitric oxide transport via diffusion (extracellular to periplasm), encoded by OHGILKNJ_00818 or OHGILKNJ_02012 or OHGILKNJ_02304 or OHGILKNJ_02927 or OHGILKNJ_03395.
- Superoxide anion [extracellular space] ⇌ Superoxide anion [periplasm]. Superoxide anion transport via diffusion (extracellular to periplasm), encoded by OHGILKNJ_00818 or OHGILKNJ_02012 or OHGILKNJ_02304 or OHGILKNJ_02927 or OHGILKNJ_03395.
- O2 [extracellular space] ⇌ O2 [periplasm]. Oxygen transport via diffusion (extracellular to periplasm), encoded by OHGILKNJ_00818 or OHGILKNJ_02012 or OHGILKNJ_02304 or OHGILKNJ_02927 or OHGILKNJ_03395 (can also be spontaneous).
- Oxaloacetate [extracellular space] ⇌ Oxaloacetate [periplasm]. Oxaloacetate transport via diffusion extracellular to periplasm (EC 5.3.2.2), encoded by OHGILKNJ_00818 or OHGILKNJ_02304 or OHGILKNJ_02927 or OHGILKNJ_03395.
- Octanoate (n-C8:0) [extracellular space] ⇌ Octanoate (n-C8:0) [periplasm]. Octanoate transport via diffusion (extracellular to periplasm), encoded by OHGILKNJ_00818 or OHGILKNJ_02012 or OHGILKNJ_02304 or OHGILKNJ_02927 or OHGILKNJ_03395.
- Ornithine [extracellular space] ⇌ Ornithine [periplasm]. Ornithine transport via diffusion (extracellular to periplasm), encoded by OHGILKNJ_00818 or OHGILKNJ_02012 or OHGILKNJ_02304 or OHGILKNJ_02927 or OHGILKNJ_03395.
- Orotate [extracellular space] ⇌ Orotate [periplasm]. Orotate transport via diffusion (extracellular to periplasm), encoded by OHGILKNJ_00818 or OHGILKNJ_02012 or OHGILKNJ_02304 or OHGILKNJ_02927 or OHGILKNJ_03395.
- Phenylacetaldehyde [extracellular space] ⇌ Phenylacetaldehyde [periplasm]. Phenethylacetaldehyde transport via diffusion (extracellular to periplasm), encoded by OHGILKNJ_00818 or OHGILKNJ_02012 or OHGILKNJ_02304 or OHGILKNJ_02927 or OHGILKNJ_03395.
- Phenethylamine [extracellular space] ⇌ Phenethylamine [periplasm]. Phenethylamine transport via diffusion (extracellular to periplasm), encoded by OHGILKNJ_00818 or OHGILKNJ_02012 or OHGILKNJ_02304 or OHGILKNJ_02927 or OHGILKNJ_03395.
- Phosphoenolpyruvate [extracellular space] ⇌ Phosphoenolpyruvate [periplasm]. Phosphoenolpyruvate transport via diffusion extracellular to periplasm, encoded by OHGILKNJ_00818 or OHGILKNJ_02304 or OHGILKNJ_02927.
- L-Phenylalanine [extracellular space] ⇌ L-Phenylalanine [periplasm]. L-phenylalanine transport via diffusion (extracellular to periplasm), encoded by OHGILKNJ_00818 or OHGILKNJ_02012 or OHGILKNJ_02304 or OHGILKNJ_02927 or OHGILKNJ_03395.
- Phosphate [extracellular space] ⇌ Phosphate [periplasm]. Phosphate transport via diffusion (extracellular to periplasm), encoded by OHGILKNJ_00818 or OHGILKNJ_01109 or OHGILKNJ_01699 or OHGILKNJ_02012 or OHGILKNJ_02304 or OHGILKNJ_02927 or OHGILKNJ_03395.
- (R)-Pantothenate [extracellular space] ⇌ (R)-Pantothenate [periplasm]. Pantothenate transport via diffusion (extracellular to periplasm), encoded by OHGILKNJ_00818 or OHGILKNJ_02012 or OHGILKNJ_02304 or OHGILKNJ_02927 or OHGILKNJ_03395.
- Propanal [extracellular space] ⇌ Propanal [periplasm]. Propanal transport via diffusion (extracellular to periplasm), encoded by OHGILKNJ_00818 or OHGILKNJ_02012 or OHGILKNJ_02304 or OHGILKNJ_02927 or OHGILKNJ_03395.
- Propionate (n-C3:0) [extracellular space] ⇌ Propionate (n-C3:0) [periplasm]. Propionate transport via diffusion, encoded by OHGILKNJ_00818 or OHGILKNJ_01109 or OHGILKNJ_01699 or OHGILKNJ_02012 or OHGILKNJ_02304 or OHGILKNJ_02927 or OHGILKNJ_03395.
- Phosphonate [extracellular space] ⇌ Phosphonate [periplasm]. Phosphonate transport via diffusion (extracellular to periplasm), encoded by OHGILKNJ_00818 or OHGILKNJ_02012 or OHGILKNJ_02304 or OHGILKNJ_02927 or OHGILKNJ_03395.
- L-Prolinylglycine [extracellular space] ⇌ L-Prolinylglycine [periplasm]. L-Prolinylglycine transport via diffusion (extracellular to periplasm), encoded by OHGILKNJ_00818 or OHGILKNJ_02012 or OHGILKNJ_02304 or OHGILKNJ_02927 or OHGILKNJ_03395.
- L-Proline [extracellular space] ⇌ L-Proline [periplasm]. L-proline transport via diffusion (extracellular to periplasm), encoded by OHGILKNJ_00818 or OHGILKNJ_02012 or OHGILKNJ_02304 or OHGILKNJ_02927 or OHGILKNJ_03395.
- O-Phospho-L-serine [extracellular space] ⇌ O-Phospho-L-serine [periplasm]. Phospho-L-serine transport via diffusion (extracellular to periplasm), encoded by OHGILKNJ_00818 or OHGILKNJ_02012 or OHGILKNJ_02304 or OHGILKNJ_02927 or OHGILKNJ_03395.
- Putrescine [extracellular space] ⇌ Putrescine [periplasm]. Putrescine transport via diffusion (extracellular to periplasm), encoded by OHGILKNJ_00818 or OHGILKNJ_02012 or OHGILKNJ_02304 or OHGILKNJ_02927 or OHGILKNJ_03395.
- Pyridoxal [extracellular space] ⇌ Pyridoxal [periplasm]. Pyridoxal transport via diffusion (extracellular), encoded by OHGILKNJ_00818 or OHGILKNJ_02304 or OHGILKNJ_02927 or OHGILKNJ_03395.
- Pyruvate [extracellular space] ⇌ Pyruvate [periplasm]. Pyruvate transport via diffusion (extracellular to periplasm), encoded by OHGILKNJ_00818 or OHGILKNJ_01109 or OHGILKNJ_01699 or OHGILKNJ_02012 or OHGILKNJ_02304 or OHGILKNJ_02927 or OHGILKNJ_03395.
- Quinate [extracellular space] ⇌ Quinate [periplasm]. Quinate transport via diffusion (extracellular to periplasm), encoded by OHGILKNJ_00818 or OHGILKNJ_02304 or OHGILKNJ_02927 or OHGILKNJ_03395.
- Alpha-D-Ribose 5-phosphate [extracellular space] ⇌ Alpha-D-Ribose 5-phosphate [periplasm]. Ribose 5-phosphate transport via diffusion (extracellular to periplasm), encoded by OHGILKNJ_00818 or OHGILKNJ_02012 or OHGILKNJ_02304 or OHGILKNJ_02927 or OHGILKNJ_03395.
- Raffinose [extracellular space] ⇌ Raffinose [periplasm]. Raffinose transport transport via diffusion extracellular to periplasm, encoded by OHGILKNJ_00818 or OHGILKNJ_02304 or OHGILKNJ_02927.
- D-Ribose [extracellular space] ⇌ D-Ribose [periplasm]. Ribose transport via diffusion (extracellular to periplasm), encoded by OHGILKNJ_00818 or OHGILKNJ_02012 or OHGILKNJ_02304 or OHGILKNJ_02927 or OHGILKNJ_03395.
- L-Rhamnose [extracellular space] ⇌ L-Rhamnose [periplasm]. L-rhamnose transport via diffusion (extracellular to periplasm), encoded by OHGILKNJ_00818 or OHGILKNJ_02012 or OHGILKNJ_02304 or OHGILKNJ_02927 or OHGILKNJ_03395.
- D-Sorbitol [extracellular space] ⇌ D-Sorbitol [periplasm]. D-sorbitol transport via diffusion (extracellular to periplasm), encoded by OHGILKNJ_00818 or OHGILKNJ_02012 or OHGILKNJ_02304 or OHGILKNJ_02927 or OHGILKNJ_03395.
- Selenate [extracellular space] ⇌ Selenate [periplasm]. Selenate transport via diffusion (extracellular to periplasm), encoded by OHGILKNJ_00818 or OHGILKNJ_02304 or OHGILKNJ_02927 or OHGILKNJ_03395.
- L-Serine [extracellular space] ⇌ L-Serine [periplasm]. L-serine transport via diffusion (extracellular to periplasm), encoded by OHGILKNJ_00818 or OHGILKNJ_02012 or OHGILKNJ_02304 or OHGILKNJ_02927 or OHGILKNJ_03395.
- Shikimate [extracellular space] ⇌ Shikimate [periplasm]. Shikimate transport via diffusion (extracellular to periplasm), encoded by OHGILKNJ_00818 or OHGILKNJ_02012 or OHGILKNJ_02304 or OHGILKNJ_02927 or OHGILKNJ_03395.
- Selenite [extracellular space] ⇌ Selenite [periplasm]. Selenite transport via diffusion (extracellular to periplasm), encoded by OHGILKNJ_00818 or OHGILKNJ_02304 or OHGILKNJ_02927 or OHGILKNJ_03395.
- Sulfite [extracellular space] ⇌ Sulfite [periplasm]. Sulfite transport via diffusion (extracellular to periplasm), encoded by OHGILKNJ_00818 or OHGILKNJ_01109 or OHGILKNJ_01699 or OHGILKNJ_02012 or OHGILKNJ_02304 or OHGILKNJ_02927 or OHGILKNJ_03395.
- Sulfate [extracellular space] ⇌ Sulfate [periplasm]. Sulfate transport via diffusion (extracellular to periplasm), encoded by OHGILKNJ_00818 or OHGILKNJ_01109 or OHGILKNJ_01699 or OHGILKNJ_02012 or OHGILKNJ_02304 or OHGILKNJ_02927 or OHGILKNJ_03395.
- Spermidine [extracellular space] ⇌ Spermidine [periplasm]. Spermidine transport via diffusion (extracellular to periplasm), encoded by OHGILKNJ_00818 or OHGILKNJ_02012 or OHGILKNJ_02304 or OHGILKNJ_02927 or OHGILKNJ_03395.
- Succinate [extracellular space] ⇌ Succinate [periplasm]. Succinate transport via diffusion (extracellular to periplasm), encoded by OHGILKNJ_00818 or OHGILKNJ_02012 or OHGILKNJ_02304 or OHGILKNJ_02927 or OHGILKNJ_03395.
- Sucrose [extracellular space] ⇌ Sucrose [periplasm]. Sucrose transport transport via diffusion (extracellular to periplasm), encoded by OHGILKNJ_00818 or OHGILKNJ_02304 or OHGILKNJ_02927 or OHGILKNJ_03395 or OHGILKNJ_04050.
- Sucrose [periplasm] → Sucrose [cytosol]. Sucrose transport via permease, encoded by OHGILKNJ_03222.
- Sulfoacetate [extracellular space] ⇌ Sulfoacetate [periplasm]. Sulfoaceate transport via diffusion (extracellular to periplasm), encoded by OHGILKNJ_00818 or OHGILKNJ_01109 or OHGILKNJ_01699 or OHGILKNJ_02012 or OHGILKNJ_02304 or OHGILKNJ_02927 or OHGILKNJ_03395.
- D-Tagatose [extracellular space] ⇌ D-Tagatose [periplasm]. D Tagatose transport via diffusion extracellular to periplasm, encoded by OHGILKNJ_00818 or OHGILKNJ_02304 or OHGILKNJ_02927 or OHGILKNJ_03395.
- D-tartrate [extracellular space] ⇌ D-tartrate [periplasm]. D-tartrate transport via diffusion (extracellular to periplasm), encoded by OHGILKNJ_00818 or OHGILKNJ_02304 or OHGILKNJ_02927 or OHGILKNJ_03395.
- L-tartrate [extracellular space] ⇌ L-tartrate [periplasm]. Tartrate transport via diffusion (extracellular to periplasm), encoded by OHGILKNJ_00818 or OHGILKNJ_02012 or OHGILKNJ_02304 or OHGILKNJ_02927 or OHGILKNJ_03395.
- Taurine [extracellular space] ⇌ Taurine [periplasm]. Taurine transport via diffusion (extracellular to periplasm), encoded by OHGILKNJ_00818 or OHGILKNJ_01109 or OHGILKNJ_01699 or OHGILKNJ_02012 or OHGILKNJ_02304 or OHGILKNJ_02927 or OHGILKNJ_03395.
- Thiocyanate [extracellular space] ⇌ Thiocyanate [periplasm]. Thiocyanate transport via diffusion (extracellular to periplasm), encoded by OHGILKNJ_00818 or OHGILKNJ_02012 or OHGILKNJ_02304 or OHGILKNJ_02927 or OHGILKNJ_03395.
- Tetrathionate [extracellular space] ⇌ Tetrathionate [periplasm]. Tetrathionate transport via diffusion extracellular to periplasm, encoded by OHGILKNJ_00818 or OHGILKNJ_02304 or OHGILKNJ_02927 or OHGILKNJ_03395.
- Thymidine [extracellular space] ⇌ Thymidine [periplasm]. Thymidine transport via diffusion (extracellular to periplasm), encoded by OHGILKNJ_00818 or OHGILKNJ_02012 or OHGILKNJ_02304 or OHGILKNJ_02927 or OHGILKNJ_03395.
- Thiamin [extracellular space] ⇌ Thiamin [periplasm]. Thiamine transport via diffusion (extracellular to periplasm), encoded by OHGILKNJ_00818 or OHGILKNJ_02012 or OHGILKNJ_02304 or OHGILKNJ_02927 or OHGILKNJ_03395.
- L-Threonine O-3-phosphate [extracellular space] ⇌ L-Threonine O-3-phosphate [periplasm]. Phospho-L-threonine transport via diffusion (extracellular to periplasm), encoded by OHGILKNJ_00818 or OHGILKNJ_02012 or OHGILKNJ_02304 or OHGILKNJ_02927 or OHGILKNJ_03395.
- L-Threonine [extracellular space] ⇌ L-Threonine [periplasm]. L-threonine transport via diffusion (extracellular to periplasm), encoded by OHGILKNJ_00818 or OHGILKNJ_02012 or OHGILKNJ_02304 or OHGILKNJ_02927 or OHGILKNJ_03395.
- Thymine [extracellular space] ⇌ Thymine [periplasm]. Thymine transport via diffusion (extracellular to periplasm), encoded by OHGILKNJ_00818 or OHGILKNJ_02012 or OHGILKNJ_02304 or OHGILKNJ_02927 or OHGILKNJ_03395.
- Trimethylamine N-oxide [extracellular space] ⇌ Trimethylamine N-oxide [periplasm]. Trimethylamine N-oxide transport via diffusion (extracellular to periplasm), encoded by OHGILKNJ_00818 or OHGILKNJ_02012 or OHGILKNJ_02304 or OHGILKNJ_02927 or OHGILKNJ_03395.
- Trimethylamine [extracellular space] ⇌ Trimethylamine [periplasm]. Trimethylamine transport via diffusion (extracellular to periplasm), encoded by OHGILKNJ_00818 or OHGILKNJ_02012 or OHGILKNJ_02304 or OHGILKNJ_02927 or OHGILKNJ_03395.
- Trehalose [extracellular space] ⇌ Trehalose [periplasm]. Trehalose transport via diffusion (extracellular to periplasm), encoded by OHGILKNJ_00818 or OHGILKNJ_02012 or OHGILKNJ_02304 or OHGILKNJ_02927 or OHGILKNJ_03395.
- L-Tryptophan [extracellular space] ⇌ L-Tryptophan [periplasm]. L-tryptophan transport via diffusion (extracellular to periplasm), encoded by OHGILKNJ_00818 or OHGILKNJ_02012 or OHGILKNJ_02304 or OHGILKNJ_02927 or OHGILKNJ_03395.
- Thiosulfate [extracellular space] ⇌ Thiosulfate [periplasm]. Thiosulfate transport via diffusion (extracellular to periplasm), encoded by OHGILKNJ_00818 or OHGILKNJ_01109 or OHGILKNJ_01699 or OHGILKNJ_02012 or OHGILKNJ_02304 or OHGILKNJ_02927 or OHGILKNJ_03395.
- Tetracycline [extracellular space] ⇌ Tetracycline [periplasm]. Tetracycline transport via diffusion (extracellular to periplasm), encoded by OHGILKNJ_00818 or OHGILKNJ_02304 or OHGILKNJ_02927 or OHGILKNJ_03395.
- Tyramine [extracellular space] ⇌ Tyramine [periplasm]. Tyramine transport via diffusion (extracellular to periplasm), encoded by OHGILKNJ_00818 or OHGILKNJ_02012 or OHGILKNJ_02304 or OHGILKNJ_02927 or OHGILKNJ_03395.
- Phosphotyrosine [extracellular space] ⇌ Phosphotyrosine [periplasm]. Phopho-L-tyrosine transport via diffusion (extracellular to periplasm), encoded by OHGILKNJ_00818 or OHGILKNJ_02012 or OHGILKNJ_02304 or OHGILKNJ_02927 or OHGILKNJ_03395.
- L-Tyrosine [extracellular space] ⇌ L-Tyrosine [periplasm]. L-tyrosine transport via diffusion (extracellular to periplasm), encoded by OHGILKNJ_00818 or OHGILKNJ_02012 or OHGILKNJ_02304 or OHGILKNJ_02927 or OHGILKNJ_03395.
- UDP-N-acetyl-D-glucosamine [extracellular space] ⇌ UDP-N-acetyl-D-glucosamine [periplasm]. UDP-N-acetyl-D-glucosamine transport via diffusion (extracellular to periplasm), encoded by OHGILKNJ_00818 or OHGILKNJ_02012 or OHGILKNJ_02304 or OHGILKNJ_02927 or OHGILKNJ_03395.
- UDP-N-acetyl-D-galactosamine [extracellular space] ⇌ UDP-N-acetyl-D-galactosamine [periplasm]. UDP-N-acetyl-D-galactosamine transport via diffusion (extracellular to periplasm), encoded by OHGILKNJ_00818 or OHGILKNJ_02012 or OHGILKNJ_02304 or OHGILKNJ_02927 or OHGILKNJ_03395.
- UDPgalactose [extracellular space] ⇌ UDPgalactose [periplasm]. UDPgalactose transport via diffusion (extracellular to periplasm), encoded by OHGILKNJ_00818 or OHGILKNJ_02012 or OHGILKNJ_02304 or OHGILKNJ_02927 or OHGILKNJ_03395.
- UDP-D-glucuronate [extracellular space] ⇌ UDP-D-glucuronate [periplasm]. UDP-D-glucuronate transport via diffusion (extracellular to periplasm), encoded by OHGILKNJ_00818 or OHGILKNJ_02012 or OHGILKNJ_02304 or OHGILKNJ_02927 or OHGILKNJ_03395.
- UDPglucose [extracellular space] ⇌ UDPglucose [periplasm]. UDPglucose transport via diffusion (extracellular to periplasm), encoded by OHGILKNJ_00818 or OHGILKNJ_02012 or OHGILKNJ_02304 or OHGILKNJ_02927 or OHGILKNJ_03395.
- UMP [extracellular space] ⇌ UMP [periplasm]. UMP transport via diffusion (extracellular to periplasm), encoded by OHGILKNJ_00818 or OHGILKNJ_02012 or OHGILKNJ_02304 or OHGILKNJ_02927 or OHGILKNJ_03395.
- Urate [extracellular space] ⇌ Urate [periplasm]. Uric acid transport, encoded by OHGILKNJ_00818 or OHGILKNJ_02304 or OHGILKNJ_02927.
- Uracil [extracellular space] ⇌ Uracil [periplasm]. Uracil transport via diffusion (extracellular to periplasm), encoded by OHGILKNJ_00818 or OHGILKNJ_02012 or OHGILKNJ_02304 or OHGILKNJ_02927 or OHGILKNJ_03395.
- Urea [extracellular space] ⇌ Urea [periplasm]. Urea transport via diffusion (extracellular to periplasm), encoded by OHGILKNJ_00818 or OHGILKNJ_02012 or OHGILKNJ_02304 or OHGILKNJ_02927 or OHGILKNJ_03395.
- L-Valine [extracellular space] ⇌ L-Valine [periplasm]. L-valine transport via diffusion (extracellular to periplasm), encoded by OHGILKNJ_00818 or OHGILKNJ_01109 or OHGILKNJ_01699 or OHGILKNJ_02012 or OHGILKNJ_02304 or OHGILKNJ_02927 or OHGILKNJ_03395.
- Xanthine [extracellular space] ⇌ Xanthine [periplasm]. Xanthine transport via diffusion (extracellular to periplasm), encoded by OHGILKNJ_00818 or OHGILKNJ_02012 or OHGILKNJ_02304 or OHGILKNJ_02927 or OHGILKNJ_03395.
- Xanthosine 5'-phosphate [extracellular space] ⇌ Xanthosine 5'-phosphate [periplasm]. XMP transport via diffusion (extracellular to periplasm), encoded by OHGILKNJ_00818 or OHGILKNJ_02012 or OHGILKNJ_02304 or OHGILKNJ_02927 or OHGILKNJ_03395.
- Xanthosine [extracellular space] ⇌ Xanthosine [periplasm]. Xanthosine transport via diffusion (extracellular to periplasm), encoded by OHGILKNJ_00818 or OHGILKNJ_02012 or OHGILKNJ_02304 or OHGILKNJ_02927 or OHGILKNJ_03395.
- L-Xylulose [extracellular space] ⇌ L-Xylulose [periplasm]. L-xylulose transport via diffusion (extracellular to periplasm), encoded by OHGILKNJ_00818 or OHGILKNJ_02012 or OHGILKNJ_02304 or OHGILKNJ_02927 or OHGILKNJ_03395.
- D-Xylose [extracellular space] ⇌ D-Xylose [periplasm]. D-xylose transport via diffusion (extracellular to periplasm), encoded by OHGILKNJ_00818 or OHGILKNJ_02012 or OHGILKNJ_02304 or OHGILKNJ_02927 or OHGILKNJ_03395.
- Zinc [extracellular space] ⇌ Zinc [periplasm]. Zinc (Zn+2) transport via diffusion (extracellular to periplasm), encoded by OHGILKNJ_00818 or OHGILKNJ_01109 or OHGILKNJ_01699 or OHGILKNJ_02012 or OHGILKNJ_02304 or OHGILKNJ_02927 or OHGILKNJ_03395.